Biotin metabolism in Pseudomonas fluorescens
Subsystem of Pseudomonas_fluorescens_SBW25_SEED_model (auz107/DS_Lab), a genome-scale metabolic model of Pseudomonas fluorescens. It holds 3 reactions and 3 genes.
The model file names no subsystems; reactions are grouped by the subsystem or pathway that their identifiers have in BiGG, VMH, KEGG or MetaCyc, so a group may be only a fragment of its pathway.

- H+ + Pimeloyl-CoA + L-Alanine -> CO2 + 8-Amino-7-oxononanoate + CoA in the cytosol_0. 6-Carboxyhexanoyl-CoA:L-alanine C-carboxyhexanoyltransferase (EC 2.3.1.47), encoded by kb|g.392.peg.5834.
- S-Adenosyl-L-methionine + 8-Amino-7-oxononanoate <-> S-Adenosyl-4-methylthio-2-oxobutanoate + 7-8-Diaminononanoate in the cytosol_0. S-Adenosyl-L-methionine:8-amino-7-oxononanoate aminotransferase (EC 2.6.1.62), encoded by kb|g.392.peg.5728.
- ATP + CO2 + 7-8-Diaminononanoate -> Dethiobiotin + 3 H+ + Phosphate + ADP in the cytosol_0. 7,8-Diaminononanoate:carbon-dioxide cyclo-ligase (EC 6.3.3.3), encoded by kb|g.392.peg.5803.

Genes: kb|g.392.peg.5834, kb|g.392.peg.5803, kb|g.392.peg.5728